ecModel (SysBioChalmers/EnzymeConstrained_humanModels): Thiamine metabolism
Organism: Homo sapiens
5 reactions and 3 genes.

1. (No1)
   ATP [cytosol] + thiamin [cytosol] + 0.0040258 prot_Q9H3S4 [extracellular] → AMP [cytosol] + H+ [cytosol] + thiamin-PP [cytosol]
   Genes: TPK1

2. (No1)
   ATP [cytosol] + thiamin-PP [cytosol] + 0.0040258 prot_Q9H3S4 [extracellular] → ADP [cytosol] + thiamin-PPP [cytosol]
   Genes: TPK1

3. (No1)
   H2O [cytosol] + thiamin-PPP [cytosol] + 1.1574e-06 prot_Q9BU02 [extracellular] → H+ [cytosol] + Pi [cytosol] + thiamin-PP [cytosol]
   Genes: THTPA

4. (No1)
   H2O [cytosol] + thiamin-PP [cytosol] + 0.0323 prot_Q9BSD7 [extracellular] → H+ [cytosol] + Pi [cytosol] + thiamin-P [cytosol]
   Genes: NTPCR

5. (No1)
   H2O [mitochondria] + thiamin-PP [mitochondria] + 0.0323 prot_Q9BSD7 [extracellular] → H+ [mitochondria] + Pi [mitochondria] + thiamin-P [mitochondria]
   Genes: NTPCR

Genes: TPK1, THTPA, NTPCR